lane821s003035_bin.1.p (franciscozorrilla/soil_auxo): Transport, Outer Membrane
Organism: an organism or community that the file does not name
21 reactions and 1 gene.
The model file names no subsystems; reactions are grouped by the subsystem or pathway that their identifiers have in BiGG, VMH, KEGG or MetaCyc, so a group may be only a fragment of its pathway.

- 1,4-alpha-D-glucan [extracellular space] -> 1,4-alpha-D-glucan [periplasm]. 1,4-alpha-D-glucan transport via diffusion (extracellular to periplasm) irreversible (EC 2.4.1.161), no gene assigned. MetaNetX MNXR94694.
- 2,5-diketo-D-gluconate [extracellular space] <-> 2,5-diketo-D-gluconate [periplasm]. 2 5 diketo D gluconate transport via diffusion  extracellular to periplasm, no gene assigned.
- 2-Dehydro-D-gluconate [extracellular space] <-> 2-Dehydro-D-gluconate [periplasm]. Ketogluconate transport via diffusion  extracellular to periplasm, no gene assigned. MetaNetX MNXR94791.
- 3-Methylbutanoic acid [extracellular space] <-> 3-Methylbutanoic acid [periplasm]. 3-methylbutanoic acid transport via diffusion (extracellular to periplasm), encoded by NODE_1_length_1547047_cov_986_860280_380. MetaNetX MNXR94918.
- 4-Hydroxybenzaldehyde [extracellular space] <-> 4-Hydroxybenzaldehyde [periplasm]. 4-hydroxybenzaldehyde transport via diffusion (extracellular to periplasm), encoded by NODE_1_length_1547047_cov_986_860280_380. MetaNetX MNXR95006.
- 4-Hydroxybenzoate [extracellular space] <-> 4-Hydroxybenzoate [periplasm]. 4-Hydroxybenzoate transport (extracellular), encoded by NODE_1_length_1547047_cov_986_860280_380. MetaNetX MNXR95013.
- Arsenate [extracellular space] <-> Arsenate [periplasm]. Arsenate transporter (extracellular to periplasm), encoded by NODE_1_length_1547047_cov_986_860280_380. MetaNetX MNXR96076.
- Benzoate [extracellular space] <-> Benzoate [periplasm]. Benzoate transport via diffusion (extracellular to periplasm), encoded by NODE_1_length_1547047_cov_986_860280_380. Rhea 32811, 32812; MetaNetX MNXR96370.
- Deoxyadenosine [extracellular space] <-> Deoxyadenosine [periplasm]. Deoxyadenosine transport via diffusion (extracellular to periplasm), no gene assigned. MetaNetX MNXR97081.
- Deoxycytidine [extracellular space] <-> Deoxycytidine [periplasm]. Deoxycytidine transport via diffusion (extracellular to periplasm), no gene assigned. MetaNetX MNXR97208.
- Deoxyuridine [extracellular space] <-> Deoxyuridine [periplasm]. Deoxyuridine transport via diffusion (extracellular to periplasm), no gene assigned. MetaNetX MNXR97819.
- Fe(III)dicitrate [extracellular space] + H+ [periplasm] -> Fe(III)dicitrate [periplasm] + H+ [cytosol]. Ferric-dicitrate transport via ton system (extracellular), no gene assigned. MetaNetX MNXR99509.
- Fe-enterobactin [extracellular space] + H+ [periplasm] -> Fe-enterobactin [periplasm] + H+ [cytosol]. Fe-enterobactin transport via ton system (extracellular), no gene assigned. MetaNetX MNXR99549.
- Guanine [extracellular space] <-> Guanine [periplasm]. Guanine transport via diffusion (extracellular to periplasm), encoded by NODE_1_length_1547047_cov_986_860280_380. MetaNetX MNXR100465.
- L-Cysteate [extracellular space] <-> L-Cysteate [periplasm]. L-cysteate transport via ABC system  (extracellular to periplasm), encoded by NODE_1_length_1547047_cov_986_860280_380. MetaNetX MNXR101035.
- Maltose [extracellular space] -> Maltose [periplasm]. MaltoseMaltotriose transport via diffusion (extracellular to periplasm) irreversible, no gene assigned. Rhea 33171, 33172; MetaNetX MNXR101364.
- Nitrogen [extracellular space] <-> Nitrogen [periplasm]. Nitrogen exchange, diffusion (extra-organism to periplasm), encoded by NODE_1_length_1547047_cov_986_860280_380. MetaNetX MNXR101799.
- Oxalate [extracellular space] <-> Oxalate [periplasm]. Oxalate:Formate antiporter (extracellular to periplasm), encoded by NODE_1_length_1547047_cov_986_860280_380. MetaNetX MNXR102238.
- Protoheme [periplasm] -> Protoheme [extracellular space]. Protoheme transport irreversible out via diffusion (periplasm to extracellular), no gene assigned. MetaNetX MNXR102625.
- H+ [periplasm] + Salmochelin-S4-Fe-III [extracellular space] -> H+ [cytosol] + Salmochelin-S4-Fe-III [periplasm]. Salmochelin S4 Fe III transport via ton system extracellular, no gene assigned. MetaNetX MNXR104258.
- Toluene [extracellular space] <-> Toluene [periplasm]. Toluene  outer membrane porin transport, encoded by NODE_1_length_1547047_cov_986_860280_380. MetaNetX MNXR104917.